Glutathione metabolism in Fluviicola taffensis (strain DSM 16823 / RW262 / RW262)
Subsystem of Path2Models BMID000000141601, a genome-scale metabolic model of Fluviicola taffensis (strain DSM 16823 / RW262 / RW262). It holds 13 reactions and 12 genes.
The model assigns no subsystems; reactions are grouped by the KEGG pathway of their KEGG reaction, so a group may be only a fragment of its pathway. Arrows are two-way because the pipeline did not curate directions.

1. S-adenosylmethioninamine:spermidine 3-aminopropyltransferase (MNXR4895_i), EC 2.5.1.16, 2.5.1.22
   H(+) + 5'-S-methyl-5'-thioadenosine + spermine(4+) <-> spermidine(3+) + S-adenosylmethioninaminium  (intracellular)
   Genes: Fluta_3641

2. S-adenosylmethioninamine:putrescine 3-aminopropyltransferase (MNXR4892_i), EC 2.5.1.16
   H(+) + spermidine(3+) + 5'-S-methyl-5'-thioadenosine <-> putrescine + S-adenosylmethioninaminium  (intracellular)
   Genes: Fluta_3641 or MetaCyc_GHMH_3690_MONOMER

3. S-adenosylmethioninamine:cadaverine 3-aminopropyltransferase (MNXR60752_i), EC 2.5.1.16
   H(+) + 5'-S-methyl-5'-thioadenosine + aminopropylcadaverine <-> S-adenosylmethioninaminium + cadaverine  (intracellular)
   Genes: Fluta_3641

4. R04951 (MNXR15854_i), EC 3.4.11.1, 3.4.11.2, 3.4.11.23, 3.4.13.-
   H2O + R-S-Cysteinylglycine <-> S-alkyl-L-cysteine + glycine  (intracellular)
   Genes: Fluta_1824 or Fluta_1246 or Fluta_3424

5. L-cysteinylglycine dipeptidase (MNXR718_i), EC 3.4.11.1, 3.4.11.2, 3.4.11.23, 3.4.13.-, 3.4.13.18, 3.4.13.3
   H2O + L-cysteinylglycine <-> glycine + L-cysteine zwitterion  (intracellular)
   Genes: Fluta_1824 or Fluta_1246 or Fluta_3424

6. Isocitrate:NADP+ oxidoreductase (decarboxylating) (MNXR31729_i), EC 1.1.1.42
   CO(2) + 2-oxoglutarate + NADPH <-> NADP(+) + isocitrate(3-)  (intracellular)
   Genes: Fluta_0743

7. trypanathione:NADP+ oxidoreductase (MNXR15452_i), EC 1.8.1.12
   H(+) + trypanothione disulfide(1+) + NADPH <-> trypanothione(1+) + NADP(+)  (intracellular)
   Genes: Fluta_1806 or Fluta_1807

8. 2'-deoxyribonucleoside-diphosphate:trypanothione-disulfide 2'-oxidoreductase (MNXR18054_i), EC 1.17.4.1
   H2O + 2'-deoxyribonucleoside diphosphate + trypanothione disulfide(1+) <-> trypanothione(1+) + ribonucleoside diphosphate  (intracellular)
   Genes: Fluta_1806 or Fluta_1807

9. trypanothione:hydroperoxide oxidoreductase (MNXR60754_i), EC 1.11.1.15
   H2O + trypanothione disulfide(1+) + a primary alcohol <-> trypanothione(1+) + alkyl hydroperoxide  (intracellular)
   Genes: Fluta_1806 or Fluta_1807

10. glutathione:lipid-hydroperoxide oxidoreductase (MNXR59453_i), EC 1.11.1.12
   lipid + glutathione disulfide(2-) + 2 H2O <-> alkyl hydroperoxide + 2 glutathione  (intracellular)
   Genes: MetaCyc_GHMH_2548_MONOMER

11. glutathione:hydrogen-peroxide oxidoreductase (MNXR2828_i), EC 1.11.1.9
   hydrogen peroxide + 2 glutathione <-> glutathione disulfide(2-) + 2 H2O  (intracellular)
   Genes: Fluta_2507 or Fluta_2854 or MetaCyc_GHMH_2548_MONOMER

12. glutathione:NADP+ oxidoreductase (MNXR2826_i), EC 1.6.4.2, 1.8.1.7
   H(+) + glutathione disulfide(2-) + NADPH <-> NADP(+) + 2 glutathione  (intracellular)
   Genes: MetaCyc_GHMH_2792_MONOMER

13. 2'-deoxyribonucleoside-diphosphate:tryparedoxin-disulfide 2'-oxidoreductase (MNXR18053_i), EC 1.17.4.1
   H2O + 2'-deoxyribonucleoside diphosphate + Tryparedoxin disulfide <-> ribonucleoside diphosphate + Tryparedoxin  (intracellular)
   Genes: Fluta_1806 or Fluta_1807

Genes: Fluta_3641, MetaCyc_GHMH_3690_MONOMER, Fluta_1824, Fluta_1246, Fluta_3424, Fluta_2507, Fluta_2854, MetaCyc_GHMH_2548_MONOMER, Fluta_0743, Fluta_1806, Fluta_1807, MetaCyc_GHMH_2792_MONOMER